Carbon fixation pathways in prokaryotes in Streptococcus pneumoniae SPN994038
Subsystem of Path2Models BMID000000142218, a genome-scale metabolic model of Streptococcus pneumoniae SPN994038. It holds 11 reactions and 19 genes.
The model assigns no subsystems; reactions are grouped by the KEGG pathway of their KEGG reaction, so a group may be only a fragment of its pathway. Arrows are two-way because the pipeline did not curate directions.

1. acetyl-CoA:phosphate acetyltransferase, EC 2.3.1.8
   CoA + acetyl phosphate(2-) ⇌ acetyl-CoA(4-) + phosphate  (intracellular)
   Genes: SPN994038_09980
   KEGG R00230

2. Acetyl-CoA:carbon-dioxide ligase (ADP-forming), EC 6.4.1.2
   H(+) + malonyl-CoA(5-) + ADP + phosphate ⇌ acetyl-CoA(4-) + ATP + bicarbonate  (intracellular)
   Genes: SPN994038_04030 or SPN994038_04050 or SPN994038_04060 or SPN994038_04070
   KEGG R00742

3. pyruvate:ferredoxin 2-oxidoreductase (CoA-acetylating), EC 1.2.7.-, 1.2.7.1
   H(+) + CO(2) + reduced ferredoxin + acetyl-CoA(4-) ⇌ CoA + oxidized ferredoxin + pyruvate  (intracellular)
   Genes: SPN994038_02670 or SPN994038_04350 or SPN994038_10340 or SPN994038_10350 or SPN994038_10360 or SPN994038_10370
   KEGG R01196

4. 2-oxoglutarate:ferredoxin oxidoreductase (decarboxylating), EC 1.2.7.3
   2 H(+) + CO(2) + 2 reduced ferredoxin + succinyl-CoA(5-) ⇌ CoA + 2 oxidized ferredoxin + 2-oxoglutarate  (intracellular)
   Genes: SPN994038_10340
   KEGG R01197

5. ATP:pyruvate,water phosphotransferase, EC 2.7.9.2
   H2O + pyruvate + ATP ⇌ 2 H(+) + AMP + phosphoenolpyruvate + phosphate  (intracellular)
   Genes: SPN994038_07940
   KEGG R00199

6. phosphate:oxaloacetate carboxy-lyase (adding phosphate;phosphoenolpyruvate-forming), EC 4.1.1.31
   H(+) + oxaloacetate + phosphate ⇌ CO(2) + H2O + phosphoenolpyruvate  (intracellular)
   Genes: SPN994038_09680
   KEGG R00345

7. ATP:acetate phosphotransferase, EC 2.7.2.1, 2.7.2.15
   acetyl phosphate(2-) + ADP ⇌ acetate + ATP  (intracellular)
   Genes: SPN994038_17930
   KEGG R00315

8. 5-methyltetrahydrofolate:NAD+ oxidoreductase, EC 1.5.1.20
   H(+) + NADH(2-) + (6R)-5,10-methylenetetrahydrofolate ⇌ 5-methyltetrahydrofolate(2-) + NAD(+)  (intracellular)
   Genes: SPN994038_05290
   KEGG R07168

9. 5,10-methylenetetrahydrofolate:NADP+ oxidoreductase, EC 1.5.1.5
   (6R)-5,10-methylenetetrahydrofolate + NADP(+) ⇌ (6R)-5,10-methenyltetrahydrofolate + NADPH  (intracellular)
   Genes: SPN994038_07300
   KEGG R01220

10. 5,10-Methenyltetrahydrofolate 5-hydrolase (decyclizing), EC 3.5.4.9, 6.3.4.3
   H2O + (6R)-5,10-methenyltetrahydrofolate ⇌ H(+) + 10-formyltetrahydrofolate(2-)  (intracellular)
   Genes: SPN994038_07300
   KEGG R01655

11. Formate:tetrahydrofolate ligase (ADP-forming), EC 3.5.4.9, 6.3.4.3
   ATP + formate + (6S)-5,6,7,8-tetrahydrofolate ⇌ 10-formyltetrahydrofolate(2-) + ADP + phosphate  (intracellular)
   Genes: SPN994038_10880 or SPN994038_00930 or SPN994038_00950
   KEGG R00943

Genes: SPN994038_09980, SPN994038_17930, SPN994038_09680, SPN994038_04030, SPN994038_04050, SPN994038_04060, SPN994038_04070, SPN994038_05290, SPN994038_07300, SPN994038_10880, SPN994038_00930, SPN994038_00950, SPN994038_02670, SPN994038_04350, SPN994038_10340, SPN994038_10350, SPN994038_10360, SPN994038_10370, SPN994038_07940